# Pyrimidine metabolism - Bacillus velezensis NAU-B3
KEGG pathway bamb00240
Organism: Bacillus velezensis NAU-B3 (Prokaryotes > Bacteria > Bacilli > Bacillus)
The steps and any description are KEGG's general ones. This genome's genes are matched to them by orthology.
Class: Metabolism > Nucleotide metabolism

## Pyrimidine deoxyribonucleotide biosynthesis, UDP => dTTP (module M00938, complete in this genome)
(1) UDP => dUDP. dUDP + Thioredoxin disulfide + H2O <=> Thioredoxin + UDP (R02018, EC 1.17.4.1). Catalysed by ribonucleoside-diphosphate reductase alpha chain: nrdE1 (BAPNAU_1678), nrdE3 (BAPNAU_2026); ribonucleoside-diphosphate reductase beta chain: nrdF1 (BAPNAU_1679), nrdF3 (BAPNAU_2025).
(2) dUDP <=> dUTP. ATP + dUDP <=> ADP + dUTP (R02331, EC 2.7.4.6). Catalysed by nucleoside-diphosphate kinase: ndk (BAPNAU_1498).
(3) dUTP => dUMP. dUTP + H2O <=> dUMP + Diphosphate (R02100, EC 3.6.1.23). Catalysed by dUTP diphosphatase: dut (BAPNAU_1684), yncF (BAPNAU_1982).
(4) dUMP => dTMP. dUMP + 5,10-Methylenetetrahydrofolate <=> Dihydrofolate + dTMP (R02101, EC 2.1.1.45). Catalysed by thymidylate synthase: thyA1 (BAPNAU_1689), thyA3 (BAPNAU_1732).
(5) dTMP => dTDP. ATP + dTMP <=> ADP + dTDP (R02094, EC 2.7.4.9). Catalysed by dTMP kinase: tmk (BAPNAU_0028).
(6) dTDP <=> dTTP. ATP + dTDP <=> ADP + dTTP (R02093, EC 2.7.4.6). Catalysed by nucleoside-diphosphate kinase: ndk.

## Pyrimidine ribonucleotide biosynthesis, UMP => UDP/UTP,CDP/CTP (module M00052, complete in this genome)
(1) UMP <=> UDP. ATP + UMP <=> ADP + UDP (R00158, EC 2.7.4.22). Catalysed by uridylate kinase: pyrH (BAPNAU_2116).
(2) UDP <=> UTP. ATP + UDP <=> ADP + UTP (R00156, EC 2.7.4.6). Catalysed by nucleoside-diphosphate kinase: ndk.
(3) UTP => CTP. ATP + UTP + Ammonia <=> ADP + Orthophosphate + CTP (R00571, EC 6.3.4.2). Catalysed by CTP synthase: pyrG (BAPNAU_3632). Alternatively: ATP + UTP + L-Glutamine + H2O <=> ADP + Orthophosphate + CTP + L-Glutamate (R00573, EC 6.3.4.2). Catalysed by CTP synthase: pyrG.
(4) CTP <=> CDP. ATP + CDP <=> ADP + CTP (R00570, EC 2.7.4.6). Catalysed by nucleoside-diphosphate kinase: ndk.

## Deoxyribonucleotide biosynthesis, ADP/GDP/CDP/UDP => dATP/dGTP/dCTP/dUTP (module M00053, complete in this genome)
(1) ADP => dADP. dADP + Thioredoxin disulfide + H2O <=> Thioredoxin + ADP (R02017, EC 1.17.4.1). Catalysed by ribonucleoside-diphosphate reductase alpha chain: nrdE1, nrdE3; ribonucleoside-diphosphate reductase beta chain: nrdF1, nrdF3.
(2) dADP => dATP. ATP + dADP <=> ADP + dATP (R01137, EC 2.7.4.6). Catalysed by nucleoside-diphosphate kinase: ndk.
(3) New starting compound: GDP => dGDP. dGDP + Thioredoxin disulfide + H2O <=> GDP + Thioredoxin (R02019, EC 1.17.4.1). Catalysed by ribonucleoside-diphosphate reductase alpha chain: nrdE1, nrdE3; ribonucleoside-diphosphate reductase beta chain: nrdF1, nrdF3.
(4) dGDP => dGTP. ATP + dGDP <=> ADP + dGTP (R01857, EC 2.7.4.6). Catalysed by nucleoside-diphosphate kinase: ndk.
(5) New starting compound: CDP => dCDP. dCDP + Thioredoxin disulfide + H2O <=> Thioredoxin + CDP (R02024, EC 1.17.4.1). Catalysed by ribonucleoside-diphosphate reductase alpha chain: nrdE1, nrdE3; ribonucleoside-diphosphate reductase beta chain: nrdF1, nrdF3.
(6) dCDP <=> dCTP. ATP + dCDP <=> ADP + dCTP (R02326, EC 2.7.4.6). Catalysed by nucleoside-diphosphate kinase: ndk.
(7) New starting compound: UDP => dUDP. Reaction R02018 (nrdE1, nrdE3, nrdF1, nrdF3), as in step 1 of module M00938.
(8) dUDP <=> dUTP. Reaction R02331 (ndk), as in step 2 of module M00938.

## De novo pyrimidine biosynthesis, glutamine (+ PRPP) => UMP (module M00051, partly present)
(1) L-Glutamine => Carbamoyl phosphate. 2 ATP + L-Glutamine + HCO3- + H2O <=> 2 ADP + Orthophosphate + L-Glutamate + Carbamoyl phosphate (R00575, EC 6.3.5.5). Catalysed by carbamoyl-phosphate synthase large subunit: pyrAB (BAPNAU_2218), carB (BAPNAU_2671); carbamoyl-phosphate synthase small subunit: pyrAA (BAPNAU_2219), carA (BAPNAU_2672).
(2) Carbamoyl phosphate => N-Carbamoyl-L-aspartate. Carbamoyl phosphate + L-Aspartate <=> Orthophosphate + N-Carbamoyl-L-aspartate (R01397, EC 2.1.3.2). Catalysed by aspartate carbamoyltransferase catalytic subunit: pyrB (BAPNAU_2221).
(3) N-Carbamoyl-L-aspartate <=> (S)-Dihydroorotate. (S)-Dihydroorotate + H2O <=> N-Carbamoyl-L-aspartate (R01993, EC 3.5.2.3). Catalysed by dihydroorotase: pyrC (BAPNAU_2220).
(4) (S)-Dihydroorotate <=> Orotate. (S)-Dihydroorotate + NAD+ <=> Orotate + H+ + NADH (R01869, EC 1.3.1.14). Catalysed by dihydroorotate dehydrogenase electron transfer subunit: pyrK (BAPNAU_2217); dihydroorotate dehydrogenase (NAD+) catalytic subunit: pyrD (BAPNAU_2216).
(5) Orotate + 5-Phospho-alpha-D-ribose 1-diphosphate <=> Orotidine 5'-phosphate. Orotidine 5'-phosphate + Diphosphate <=> Orotate + 5-Phospho-alpha-D-ribose 1-diphosphate (R01870, EC 2.4.2.10). Catalysed by orotate phosphoribosyltransferase: pyrE (BAPNAU_2214).
(6) Orotidine 5'-phosphate => UMP. Orotidine 5'-phosphate <=> UMP + CO2 (R00965, EC 4.1.1.23). Catalysed by orotidine-5'-phosphate decarboxylase: pyrF (BAPNAU_2215).

## Further reactions
* 3-Ureidopropionate => beta-Alanine. 3-Ureidopropionate + H2O <=> beta-Alanine + CO2 + Ammonia (R00905, EC 3.5.1.6). Catalysed by beta-ureidopropionase / N-carbamoyl-L-amino-acid hydrolase: BAPNAU_0485.
* (R)-3-Ureidoisobutyrate => (R)-3-Amino-2-methylpropanoate. (R)-3-Ureidoisobutyrate + H2O <=> (R)-3-Amino-2-methylpropanoate + CO2 + Ammonia (R04666, EC 3.5.1.6). Catalysed by beta-ureidopropionase / N-carbamoyl-L-amino-acid hydrolase: BAPNAU_0485.
* Uracil => UMP. UMP + Diphosphate <=> Uracil + 5-Phospho-alpha-D-ribose 1-diphosphate (R00966, EC 2.4.2.9). Catalysed by uracil phosphoribosyltransferase: upp (BAPNAU_3606); pyrimidine operon attenuation protein / uracil phosphoribosyltransferase: pyrR (BAPNAU_2223).
* UMP => Uridine. UMP + H2O <=> Uridine + Orthophosphate (R00963, EC 3.1.3.5). Catalysed by 5'-nucleotidase: yhcR (BAPNAU_2857); 2',3'-cyclic-nucleotide 2'-phosphodiesterase / 3'-nucleotidase / 5'-nucleotidase: yfkN (BAPNAU_0731).
* Uridine => UMP. ATP + Uridine <=> ADP + UMP (R00964, EC 2.7.1.48). Catalysed by uridine kinase: udk (BAPNAU_1119).
* Uridine => UMP. UTP + Uridine <=> UDP + UMP (R00967). Catalysed by uridine kinase: udk.
* Uridine => UMP. GTP + Uridine <=> GDP + UMP (R00968, EC 2.7.1.48). Catalysed by uridine kinase: udk.
* Uridine => UMP. ITP + Uridine <=> IDP + UMP (R00970). Catalysed by uridine kinase: udk.
* Uridine <=> Uracil. Uridine + Orthophosphate <=> Uracil + alpha-D-Ribose 1-phosphate (R01876, EC 2.4.2.2). Catalysed by pyrimidine-nucleoside phosphorylase: pdp (BAPNAU_3839).
* Uridine => UMP. dGTP + Uridine <=> dGDP + UMP (R01880). Catalysed by uridine kinase: udk.
* Uridine => UMP. dTTP + Uridine <=> dTDP + UMP (R02097). Catalysed by uridine kinase: udk.
* Uridine => UMP. dCTP + Uridine <=> dCDP + UMP (R02327). Catalysed by uridine kinase: udk.
* Uridine => UMP. dUTP + Uridine <=> dUDP + UMP (R02332). Catalysed by uridine kinase: udk.
* dUMP => dUDP. ATP + dUMP <=> ADP + dUDP (R02098, EC 2.7.4.9). Catalysed by dTMP kinase: tmk.
* dUMP => Deoxyuridine. dUMP + H2O <=> Deoxyuridine + Orthophosphate (R02102, EC 3.1.3.5). Catalysed by 5'-nucleotidase: yhcR; 2',3'-cyclic-nucleotide 2'-phosphodiesterase / 3'-nucleotidase / 5'-nucleotidase: yfkN.
* Deoxyuridine => dUMP. ATP + Deoxyuridine <=> ADP + dUMP (R02099, EC 2.7.1.21). Catalysed by thymidine kinase: tdk (BAPNAU_3623).
* Deoxyuridine <=> Uracil. Deoxyuridine + Orthophosphate <=> Uracil + 2-Deoxy-D-ribose 1-phosphate (R02484, EC 2.4.2.2). Catalysed by pyrimidine-nucleoside phosphorylase: pdp.
* dTMP => Thymidine. dTMP + H2O <=> Thymidine + Orthophosphate (R01569, EC 3.1.3.5). Catalysed by 5'-nucleotidase: yhcR; 2',3'-cyclic-nucleotide 2'-phosphodiesterase / 3'-nucleotidase / 5'-nucleotidase: yfkN.
* Thymidine => dTMP. ATP + Thymidine <=> ADP + dTMP (R01567, EC 2.7.1.21). Catalysed by thymidine kinase: tdk.
* Thymidine <=> Thymine + 2-Deoxy-D-ribose 1-phosphate. Thymidine + Orthophosphate <=> Thymine + 2-Deoxy-D-ribose 1-phosphate (R01570, EC 2.4.2.2). Catalysed by pyrimidine-nucleoside phosphorylase: pdp.
* dTTP => dTMP. dTTP + H2O <=> dTMP + Diphosphate (R11323, EC 3.6.1.-). Catalysed by nucleoside triphosphate pyrophosphatase: maf (BAPNAU_1048).
* UTP => UMP. UTP + H2O <=> UMP + Diphosphate (R00662, EC 3.6.1.-). Catalysed by nucleoside triphosphate pyrophosphatase: maf.
* CTP => CMP. CTP + H2O <=> CMP + Diphosphate (R00515, EC 3.6.1.-). Catalysed by nucleoside triphosphate pyrophosphatase: maf.
* Cytosine <=> Cytidine. Cytidine + Orthophosphate <=> Cytosine + alpha-D-Ribose 1-phosphate (R02296, EC 2.4.2.2). Catalysed by pyrimidine-nucleoside phosphorylase: pdp.
* Cytidine => CMP. ATP + Cytidine <=> ADP + CMP (R00513, EC 2.7.1.48). Catalysed by uridine kinase: udk.
* CMP => Cytidine. CMP + H2O <=> Cytidine + Orthophosphate (R00511, EC 3.1.3.5). Catalysed by 5'-nucleotidase: yhcR; 2',3'-cyclic-nucleotide 2'-phosphodiesterase / 3'-nucleotidase / 5'-nucleotidase: yfkN.
* Cytidine => CMP. UTP + Cytidine <=> UDP + CMP (R00516). Catalysed by uridine kinase: udk.
* CMP <=> CDP. ATP + CMP <=> ADP + CDP (R00512, EC 2.7.4.25). Catalysed by CMP/dCMP kinase: cmk (BAPNAU_1482).
* dCMP => dUMP. dCMP + H2O <=> dUMP + Ammonia (R01663, EC 3.5.4.12). Catalysed by dCMP deaminase: comEB (BAPNAU_1191).
* dCMP => Deoxycytidine. dCMP + H2O <=> Deoxycytidine + Orthophosphate (R01664, EC 3.1.3.5). Catalysed by 5'-nucleotidase: yhcR; 2',3'-cyclic-nucleotide 2'-phosphodiesterase / 3'-nucleotidase / 5'-nucleotidase: yfkN.
* Deoxycytidine => dCMP. ATP + Deoxycytidine <=> ADP + dCMP (R01666, EC 2.7.1.74). Catalysed by deoxyadenosine/deoxycytidine kinase: dck (BAPNAU_0015).
* dCMP <=> dCDP. ATP + dCMP <=> ADP + dCDP (R01665, EC 2.7.4.25). Catalysed by CMP/dCMP kinase: cmk.
* 2'-Deoxy-5-hydroxymethylcytidine-5'-diphosphate => 2'-Deoxy-5-hydroxymethylcytidine-5'-triphosphate. 2'-Deoxy-5-hydroxymethylcytidine-5'-diphosphate + ATP <=> 2'-Deoxy-5-hydroxymethylcytidine-5'-triphosphate + ADP (R00139, EC 2.7.4.6). Catalysed by nucleoside-diphosphate kinase: ndk.
* Deoxycytidine => Deoxyuridine. Deoxycytidine + H2O <=> Deoxyuridine + Ammonia (R02485, EC 3.5.4.5). Catalysed by cytidine deaminase: cdd (BAPNAU_1222).
* Cytidine => CMP. GTP + Cytidine <=> GDP + CMP (R00517, EC 2.7.1.48). Catalysed by uridine kinase: udk.
* Cytidine => CMP. dATP + Cytidine <=> dADP + CMP (R01548). Catalysed by uridine kinase: udk.
* Cytidine => Uridine. Cytidine + H2O <=> Uridine + Ammonia (R01878, EC 3.5.4.5). Catalysed by cytidine deaminase: cdd.
* Cytidine => CMP. dGTP + Cytidine <=> dGDP + CMP (R02091). Catalysed by uridine kinase: udk.
* Cytidine => CMP. dCTP + Cytidine <=> dCDP + CMP (R02371). Catalysed by uridine kinase: udk.
* Cytidine => CMP. dUTP + Cytidine <=> dUDP + CMP (R02372). Catalysed by uridine kinase: udk.
* 2',3'-Cyclic UMP => 3'-UMP. 2',3'-Cyclic UMP + H2O <=> 3'-UMP (R03538, EC 3.1.4.16). Catalysed by 2',3'-cyclic-nucleotide 2'-phosphodiesterase / 3'-nucleotidase / 5'-nucleotidase: yfkN; 2',3'-cyclic-nucleotide 2'-phosphodiesterase: BAPNAU_2070.
* 3'-UMP => Uridine. 3'-UMP + H2O <=> Uridine + Orthophosphate (R01877, EC 3.1.3.6). Catalysed by 2',3'-cyclic-nucleotide 2'-phosphodiesterase / 3'-nucleotidase / 5'-nucleotidase: yfkN.
* 2',3'-Cyclic CMP => 3'-CMP. 2',3'-Cyclic CMP + H2O <=> 3'-CMP (R03929, EC 3.1.4.16). Catalysed by 2',3'-cyclic-nucleotide 2'-phosphodiesterase / 3'-nucleotidase / 5'-nucleotidase: yfkN; 2',3'-cyclic-nucleotide 2'-phosphodiesterase: BAPNAU_2070.
* 3'-CMP => Cytidine. 3'-CMP + H2O <=> Cytidine + Orthophosphate (R02370, EC 3.1.3.6). Catalysed by 2',3'-cyclic-nucleotide 2'-phosphodiesterase / 3'-nucleotidase / 5'-nucleotidase: yfkN.

## Compounds on the reference map, across all species
UDP; DNA; RNA; CMP; CTP; L-Glutamine; UTP; Urea; beta-Alanine; UMP; Uracil; CDP; 5-Phospho-alpha-D-ribose 1-diphosphate; Carbamoyl phosphate; Thymine; Thymidine; 3-Oxopropanoate; dCMP; Orotate; Uridine; (S)-Dihydroorotate; dTDP; dTMP; dUMP; Cytosine; Malonate; 5,6-Dihydrouracil; N-Carbamoyl-L-aspartate; dCTP; dTTP; dUTP; Cytidine; Deoxyuridine; 2-Deoxy-D-ribose 1-phosphate; dCDP; Barbiturate; Deoxycytidine; 3',5'-Cyclic CMP; 3-Hydroxypropanoate; Orotidine 5'-phosphate; Pseudouridine 5'-phosphate; (R)-3-Amino-2-methylpropanoate; dUDP; 3'-UMP; Carbamate; Pseudouridine; Methylmalonate; 2',3'-Cyclic CMP; 2',3'-Cyclic UMP; 5-Methylcytosine; 3-Ureidopropionate; 5-Hydroxymethyldeoxycytidylate; 5-Methylbarbiturate; 3'-CMP; P1,P4-Bis(5'-uridyl) tetraphosphate; 2'-Deoxy-5-hydroxymethylcytidine-5'-diphosphate; 2'-Deoxy-5-hydroxymethylcytidine-5'-triphosphate; 3-Oxo-3-ureidopropanoate; (Z)-3-Ureidoacrylate peracid; (Z)-3-Peroxyaminoacrylate; Aminoacrylate; Ureidoacrylate; 3-Oxo-3-ureidoisobutyrate; (R)-5,6-Dihydrothymine; (R)-3-Ureidoisobutyrate; 3',5'-Cyclic UMP

## Modules complete in this genome
* Pyrimidine ribonucleotide biosynthesis, UMP => UDP/UTP,CDP/CTP (M00052)
* Deoxyribonucleotide biosynthesis, ADP/GDP/CDP/UDP => dATP/dGTP/dCTP/dUTP (M00053)
* Pyrimidine deoxyribonucleotide biosynthesis, UDP => dTTP (M00938)

## Related pathways
* Pentose phosphate pathway; Arginine biosynthesis; Alanine, aspartate and glutamate metabolism; Valine, leucine and isoleucine degradation; beta-Alanine metabolism
